# Cobalamin transport and metabolism - Corynebacterium pseudotuberculosis C231
KEGG pathway cpq04980
Organism: Corynebacterium pseudotuberculosis C231 (Prokaryotes > Bacteria > Actinomycetota > Corynebacterium)
Genes are placed on KEGG's reference pathway by orthology. The organism may not use every step.
Class: Organismal Systems > Digestive system

Interactions and regulation (reference wiring, genes placed by orthology):
* Key: -> activation, -| inhibition, => induced expression, =| repressed expression, --- binding, -+- dissociation, ..> indirect effect, -/- lost interaction, ... state change.
* CPC231_08565 [MMAB] -> Cob(II)alamin (binding/association)
* Cobamide coenzyme -> scpA/CPC231_05390 [MUT]
* Cobamide coenzyme --- meaB
* meaB --- scpA/CPC231_05390 [MUT]

Genes:
* CPC231_08565: cob(I)yrinic acid a,c-diamide adenosyltransferase [K00798; EC 2.5.1.17]
* meaB (CPC231_05380): methylmalonyl Co-A mutase-associated GTPase MeaB [K07588; EC 3.6.5.-]
* scpA (CPC231_05385): methylmalonyl-CoA mutase [K01847; EC 5.4.99.2]
* CPC231_05390: methylmalonyl-CoA mutase [K01847; EC 5.4.99.2]
* metH (CPC231_05290): methionine synthase [K00548; EC 2.1.1.13]
